One subsystem of 1313.14091 (emmamglass/ProbioticsAndWomensHealth), a genome-scale metabolic model of an organism or community that the file does not name: 3 reactions and 5 genes.
The model file names no subsystems; reactions are grouped by the subsystem or pathway that their identifiers have in BiGG, VMH, KEGG or MetaCyc, so a group may be only a fragment of its pathway.
Identifiers like spng:HMPREF1038_01678 are KEGG genes, often of other species, which seem to stand in for this genome's matching genes.

- L-Alanine ⇌ D-Alanine in the cytosol. ALAR (EC 5.1.1.1), encoded by spng:HMPREF1038_01678 or ckp:ckrop_1741.
- (Ribitol phosphate)n + ATP + D-Alanine ⇌ O-D-Alanyl-poly(ribitol phosphate) + PPi + AMP + H+ in the cytosol. D-Alanine:poly(ribitol phosphate) ligase (AMP-forming) (EC 6.1.1.13), encoded by spv:SPH_2372 or spn:SP_2174.
- ATP + 2 D-Alanine → ADP + Phosphate + H+ + Ala-Ala in the cytosol. ALAALAr (EC 6.3.2.4), encoded by spx:SPG_1580.

Genes: spng:HMPREF1038_01678, ckp:ckrop_1741, spv:SPH_2372, spn:SP_2174, spx:SPG_1580

Subsystem: D-Alanine metabolism